AGORA2 Enterococcus faecium E8sv3: Alanine and aspartate metabolism
Organism: Enterococcus faecium E8sv3
6 reactions and 8 genes.

reaction | equation | compartment | EC | gene rule | PMID
ALAR: Alanine Racemase | L-alanine <=> D-alanine | cytosol | 5.1.1.1 | 1157443.3.189.peg | -
ALAALA: D-alanine--D-alanine ligase (EC 6.3.2.4) | 2 D-alanine + ATP => ADP + D-Alanyl-D-alanine + H+ + phosphate | cytosol | 6.3.2.4 | - | -
ARGSL: Argininosuccinate Lyase | N(omega)-(L-Arginino)succinate <=> L-arginine + Fumarate | cytosol | 4.3.2.1 | 1157443.3.1549_25.peg | -
ASNS1: Asparagine Synthase (Glutamine-Hydrolysing) | L-aspartate + ATP + L-glutamine + H2O => AMP + L-asparagine + L-glutamate + H+ + Diphosphate | cytosol | 6.3.5.4 | 1157443.3.1026_11.peg | -
r0127: L-Asparagine Amidohydrolase / Cyanoamino Acid Metabolism / Nitrogen Metabolism Ec:3.5.1.1 Ec:3.5.1.38 | L-asparagine + H2O => L-aspartate + Ammonium | cytosol | 3.5.1.38 | 1157443.3.1961_15.peg | -
ASPTA: Aspartate Transaminase | 2-Oxoglutarate + L-aspartate <=> L-glutamate + Oxaloacetate | cytosol | 2.6.1.1 | 1157443.3.1969.peg or 1157443.3.519.peg or 1157443.3.716.peg or 1157443.3.863.peg | -

Genes: 1157443.3.189.peg, 1157443.3.1549_25.peg, 1157443.3.1026_11.peg, 1157443.3.1969.peg, 1157443.3.519.peg, 1157443.3.716.peg, 1157443.3.863.peg, 1157443.3.1961_15.peg